Pentose and glucuronate interconversions in Lactococcus garvieae 8831
Subsystem of AGORA2 Lactococcus garvieae 8831, a genome-scale metabolic model of Lactococcus garvieae 8831, version 2.01. It holds 14 reactions and 17 genes.
Reactions are grouped by the subsystem they have in other AGORA2 strains.

reaction | equation | compartment | EC | gene rule | PMID
arabinose-5-phosphate isomerase | D-ribulose 5-phosphate(2-) ⇌ D-Arabinose 5-phosphate | cytoplasm | 5.3.1.13 | LG8831_RS0108705 | -
D-Arabinonate hydro-lyase | D-Arabinonate ⇌ 2-Dehydro-3-deoxy-D-xylonate + H2O | cytoplasm | - | WP_019293686.1 | -
L-arabinitol:NADP oxidoreductase | L-arabinitol + NADP+ ⇌ L-arabinose + H+ + NADPH | cytoplasm | 1.1.1.21 | LG8831_RS0100405 or LG8831_RS0102885 | -
L-arabinose isomerase | L-arabinose ⇌ L-Ribulose | cytoplasm | 5.3.1.4 | LG8831_RS0105665 | -
2-dehydro-3-deoxygluconokinase | 2-Dehydro-3-deoxy-D-gluconate + ATP → 2-Dehydro-3-deoxy-D-gluconate 6-phosphate + ADP + H+ | cytoplasm | 2.7.1.178, 2.7.1.45 | LG8831_RS0108715 or LG8831_RS0107435 | -
2-deoxy-D-gluconate 3-dehydrogenase | 2-Dehydro-3-deoxy-D-gluconate + NAD+ ⇌ 2,5-Diketo-3-deoxy-D-gluconate + H+ + NADH | cytoplasm | - | LG8831_RS0108710 or LG8831_RS0108685 | -
2-deoxy-D-gluconate 3-dehydrogenase | 2-Deoxy-D-gluconate + NAD+ ⇌ 3-Dehydro-2-deoxy-D-gluconate + H+ + NADH | cytoplasm | - | LG8831_RS0108685 or LG8831_RS0108710 | -
GDP-L-galactose phosphorylase | phosphate + GDP-L-galactose ⇌ D-galactopyranose 1-phosphate + GDP + H+ | cytoplasm | - | WP_019293580.1 | -
D-Gluconate:NAD+ 5-oxidoreductase | D-gluconate + NAD+ ⇌ 5-Dehydro-D-gluconate + H+ + NADH | cytoplasm | - | WP_019294121.1 | -
D-Galactono-1,4-lactone hydroxyacylhydrolase | gamma-D-Galactonolactone + H2O ⇌ D-Galactonate + H+ | cytoplasm | - | WP_019293611.1 | -
ATP:D-galacturonate 1-phosphotransferase | ATP + D-Galacturonate ⇌ ADP + D-Galacturonate 1-phosphate | cytoplasm | - | udk [WP_003135541.1] | -
ATP:D-ribulose-5-phosphate 1-phosphotransferase | ATP + D-ribulose 5-phosphate(2-) ⇌ ADP + H+ + D-Ribulose 1,5-bisphosphate | cytoplasm | 2.7.1.19 | LG8831_RS0109240 | -
L-ribulose-5-phosphate 3-epimerase | L-Ribulose 5-phosphate ⇌ L-Xylulose 5-phosphate | cytoplasm | - | 913847.4.1339_38.peg | -
xylose isomerase | aldehydo-D-xylose ⇌ D-xylulose | cytoplasm | 5.3.1.5 | I6G86_RS02470 [WP_003133148.1] or LG8831_RS0102840 | -